One subsystem of v4.1.2 (Halion1/dFBA-Y.lipo), a genome-scale metabolic model of Yarrowia lipolytica: 138 reactions and 97 genes (part 2 of 2).

- 3-phospho-serine + H2O -> L-serine + phosphate in the cytoplasm. phosphoserine phosphatase (L-serine) (EC 3.1.3.3), encoded by YALI0B20438g. PMID 1326413. Reaction included due to orthology and bidirectional BLAST with S. cerevisiae gene, added by getModelFromHomology
- L-homocysteine + L-serine -> H2O + L-cystathionine in the cytoplasm. cystathionine beta-synthase (EC 4.2.1.22), encoded by YALI0E09108g. PMID 10766767. Reaction included due to orthology and bidirectional BLAST with S. cerevisiae gene, added by getModelFromHomology
- H2O + L-cystathionine -> ammonium + L-homocysteine + pyruvate in the cytoplasm. cystathionine b-lyase (EC 4.4.1.8), encoded by YALI0D00605g. PMID 10922376. Reaction included due to orthology and bidirectional BLAST with S. cerevisiae gene, added by getModelFromHomology
- 5-methyltetrahydropteroyltri-L-glutamic acid + L-homocysteine -> L-methionine + tetrahydropteroyltri-L-glutamic acid in the cytoplasm. 5-methyltetrahydropteroyltriglutamate-homocysteine S-methyltransferase (EC 2.1.1.14), encoded by YALI0E12683g. PMID 3542720. Reaction included due to orthology and bidirectional BLAST with S. cerevisiae gene, added by getModelFromHomology
- ATP + H2O + L-methionine -> diphosphate + phosphate + S-adenosyl-L-methionine in the cytoplasm. methionine adenosyltransferase (EC 2.5.1.6), encoded by YALI0B14509g. PMID 194884. Reaction included due to orthology and bidirectional BLAST with S. cerevisiae gene, added by getModelFromHomology
- 5-methyltetrahydrofolate + L-homocysteine -> H+ + L-methionine + THF in the cytoplasm. methionine synthase (EC 2.1.1.14), encoded by YALI0E12683g. PMID 16083849. Reaction included due to orthology and bidirectional BLAST with S. cerevisiae gene, added by getModelFromHomology
- L-serine + THF <-> 5,10-methylenetetrahydrofolate + H2O + L-glycine in the cytoplasm. glycine hydroxymethyltransferase (EC 2.1.2.1), encoded by YALI0D22484g or YALI0E16346g. PMID 8852837.
- ATP + bicarbonate + pyruvate -> ADP + H+ + oxaloacetate + phosphate in the cytoplasm. pyruvate carboxylase (EC 6.4.1.1), encoded by YALI0C24101g or YALI0E07271g. Reaction included due to bidirectional BLAST with S. cerevisiae gene, added by getModelFromHomology
- H2O + L-cystathionine -> 2-oxobutanoate + ammonium + L-cysteine in the cytoplasm. cystathionine g-lyase (EC 4.4.1.1), encoded by YALI0D00605g or YALI0F05874g. PMID 1577698.
- L-cysteine + O-acetyl-L-homoserine -> acetate + H+ + L-cystathionine in the cytoplasm. cystathionine gamma-synthase (EC 2.5.1.48), encoded by YALI0D17402g. PMID 10821189. Reaction included due to orthology and bidirectional BLAST with S. cerevisiae gene, added by getModelFromHomology
- L-cysteine + O-succinyl-L-homoserine <-> H+ + L-cystathionine + succinate in the cytoplasm. O-succinylhomoserine lyase (L-cysteine) (EC 4.4.1.1), encoded by YALI0D00605g or YALI0F05874g. PMID 8511969.
- L-serine -> ammonium + pyruvate in the cytoplasm. L-serine deaminase (EC 4.3.1.17, 4.3.1.19), encoded by YALI0E10307g. PMID 2194168. Reaction included due to bidirectional BLAST with S. cerevisiae gene, added by getModelFromHomology
- H2O + L-histidinol phosphate -> phosphate + L-histidinol in the cytoplasm. histidinol-phosphatase (EC 3.1.3.15), encoded by YALI0E05049g. Identified by MENECO to produce biomass components
- H2O + 2 NAD + L-histidinol -> 3 H+ + L-histidine + 2 NADH in the cytoplasm. histidinol dehydrogenase (EC 1.1.1.23, 3.5.4.19, 3.6.1.31), encoded by YALI0A15950g. Reaction included due to bidirectional BLAST with S. cerevisiae gene, added by getModelFromHomology
- glyceraldehyde 3-phosphate + sedoheptulose 7-phosphate <-> D-erythrose 4-phosphate + D-fructose 6-phosphate in the cytoplasm. transaldolase (EC 2.2.1.2), encoded by YALI0F15587g. PMID 8300619. Reaction included due to orthology and bidirectional BLAST with S. cerevisiae gene, added by getModelFromHomology
- D-erythrose 4-phosphate + D-xylulose 5-phosphate <-> D-fructose 6-phosphate + glyceraldehyde 3-phosphate in the cytoplasm. transketolase 2 (EC 2.2.1.1), encoded by YALI0E06479g. Reaction included due to orthology and bidirectional BLAST with S. cerevisiae gene, added by getModelFromHomology
- ATP + D-fructose 6-phosphate -> ADP + D-fructose 1,6-bisphosphate + H+ in the cytoplasm. phosphofructokinase (EC 2.7.1.11), encoded by YALI0D16357g and YALI0D16357g. PMID 3007939. Reaction included due to bidirectional BLAST with S. cerevisiae gene, added by getModelFromHomology
- glyceraldehyde 3-phosphate + NAD + phosphate <-> 1,3-bisphospho-D-glycerate + H+ + NADH in the cytoplasm. glyceraldehyde-3-phosphate dehydrogenase (EC 1.2.1.12), encoded by YALI0C06369g. PMID 3905788. Reaction included due to orthology and bidirectional BLAST with S. cerevisiae gene, added by getModelFromHomology
- 1,3-bisphospho-D-glycerate <-> 2,3-bisphospho-D-glyceric acid + H+ in the cytoplasm. diphosphoglyceromutase (EC 5.4.2.11), encoded by YALI0B02728g. PMID 6313356. Reaction included due to orthology and bidirectional BLAST with S. cerevisiae gene, added by getModelFromHomology
- 1,3-bisphospho-D-glycerate + ADP <-> 3-phosphoglycerate + ATP in the cytoplasm. phosphoglycerate kinase (EC 2.7.2.3), encoded by YALI0D12400g. PMID 6347186. Reaction included due to bidirectional BLAST with S. cerevisiae gene, added by getModelFromHomology
- 3-phosphoglycerate + NAD -> 3-phospho-hydroxypyruvate + H+ + NADH in the cytoplasm. phosphoglycerate dehydrogenase (EC 1.1.1.399, 1.1.1.95), encoded by YALI0F09966g. PMID 12525494. Reaction included due to orthology and bidirectional BLAST with S. cerevisiae gene, added by getModelFromHomology
- 3-phosphoglycerate <-> 2-phospho-D-glyceric acid in the cytoplasm. phosphoglycerate mutase (EC 5.4.2.11), encoded by YALI0B02728g. PMID 3033435. Reaction included due to orthology and bidirectional BLAST with S. cerevisiae gene, added by getModelFromHomology
- 2-phospho-D-glyceric acid <-> H2O + phosphoenolpyruvate in the cytoplasm. enolase (EC 4.2.1.11), encoded by YALI0F16819g. PMID 7520111. Reaction included due to orthology and bidirectional BLAST with S. cerevisiae gene, added by getModelFromHomology
- ADP + H+ + phosphoenolpyruvate -> ATP + pyruvate in the cytoplasm. pyruvate kinase (EC 2.7.1.40), encoded by YALI0F09185g. PMID 6185493. Reaction included due to orthology and bidirectional BLAST with S. cerevisiae gene, added by getModelFromHomology
- D-xylulose 5-phosphate + ribose-5-phosphate <-> glyceraldehyde 3-phosphate + sedoheptulose 7-phosphate in the cytoplasm. transketolase 1 (EC 2.2.1.1), encoded by YALI0E06479g. PMID 8268320. Reaction included due to orthology and bidirectional BLAST with S. cerevisiae gene, added by getModelFromHomology
- dihydroxyacetone phosphate <-> glyceraldehyde 3-phosphate in the cytoplasm. triose-phosphate isomerase (EC 5.3.1.1), encoded by YALI0F05214g. PMID 6759603. Reaction included due to orthology and bidirectional BLAST with S. cerevisiae gene, added by getModelFromHomology
- ATP + sedoheptulose 7-phosphate -> ADP + H+ + sedoheptulose 1,7-bisphosphate in the cytoplasm. phosphofructokinase (s7p) (EC 2.7.1.11), encoded by YALI0D16357g and YALI0D16357g. Reaction included due to bidirectional BLAST with S. cerevisiae gene, added by getModelFromHomology
- sedoheptulose 1,7-bisphosphate -> phosphate + sedoheptulose 7-phosphate in the cytoplasm. sedoheptulose bisphosphatase (EC 3.1.3.37), encoded by YALI0D09229g. PMID 21663798, 22672422. Reaction included due to orthology and bidirectional BLAST with S. cerevisiae gene, added by getModelFromHomology
- 5-[(5-phospho-1-deoxy-D-ribulos-1-ylamino)methylideneamino]-1-(5-phospho-D-ribosyl)imidazole-4-carboxamide + L-glutamine -> AICAR + D-erythro-1-(imidazol-4-yl)glycerol 3-phosphate + H+ + L-glutamate in the cytoplasm. Imidazole-glycerol-3-phosphate synthase (EC 2.4.2.-, 4.1.3.-), encoded by YALI0C07128g. Reaction included due to orthology and bidirectional BLAST with S. cerevisiae gene, added by getModelFromHomology
- D-erythro-1-(imidazol-4-yl)glycerol 3-phosphate -> 3-(imidazol-4-yl)-2-oxopropyl dihydrogen phosphate + H2O in the cytoplasm. imidazoleglycerol-phosphate dehydratase (EC 4.2.1.19), encoded by YALI0E33957g. Reaction included due to orthology and bidirectional BLAST with S. cerevisiae gene, added by getModelFromHomology
- ATP + H+ + L-2-aminoadipate + NADPH -> AMP + diphosphate + L-allysine + NADP(+) in the cytoplasm. L-aminoadipate-semialdehyde dehydrogenase (NADPH) (EC 1.2.1.31, 1.2.1.95, 2.7.8.7), encoded by YALI0E06457g and YALI0E09306g. PMID 3928261. Reaction included due to orthology with S. cerevisiae gene, added by getModelFromHomology
- H2O + 4-(phosphonooxy)-L-threonine -> phosphate + 4-hydroxy-L-threonine in the cytoplasm. 4-hydroxy-L-threonine synthase (EC 4.2.3.1), encoded by YALI0F23221g. PMID 8082795. Reaction included due to bidirectional BLAST with S. cerevisiae gene, added by getModelFromHomology
- ATP + L-aspartate -> 4-phospho-L-aspartate + ADP in the cytoplasm. aspartate kinase (EC 2.7.2.4), encoded by YALI0D11704g. PMID 9315655. Reaction included due to orthology and bidirectional BLAST with S. cerevisiae gene, added by getModelFromHomology
- 4-phospho-L-aspartate + H+ + NADPH -> L-aspartate 4-semialdehyde + NADP(+) + phosphate in the cytoplasm. aspartate-semialdehyde dehydrogenase (EC 1.2.1.11), encoded by YALI0D13596g. PMID 2570346. Reaction included due to orthology and bidirectional BLAST with S. cerevisiae gene, added by getModelFromHomology
- H+ + L-aspartate 4-semialdehyde + NADH -> L-homoserine + NAD in the cytoplasm. homoserine dehydrogenase (NADH) (EC 1.1.1.3), encoded by YALI0D01089g. PMID 8500624, 11341914. Reaction included due to orthology and bidirectional BLAST with S. cerevisiae gene, added by getModelFromHomology
- ATP + L-homoserine -> ADP + H+ + O-phospho-L-homoserine in the cytoplasm. homoserine kinase (EC 2.7.1.39), encoded by YALI0F13453g. PMID 8973190. Reaction included due to orthology and bidirectional BLAST with S. cerevisiae gene, added by getModelFromHomology
- H2O + O-phospho-L-homoserine -> L-threonine + phosphate in the cytoplasm. threonine synthase (EC 4.2.3.1), encoded by YALI0F23221g. PMID 8082795. Reaction included due to bidirectional BLAST with S. cerevisiae gene, added by getModelFromHomology
- L-threonine -> 2-oxobutanoate + ammonium in the cytoplasm. L-threonine deaminase (EC 4.3.1.17, 4.3.1.19), encoded by YALI0E10307g. PMID 1628804. Reaction included due to bidirectional BLAST with S. cerevisiae gene, added by getModelFromHomology
- L-threonine -> acetaldehyde + L-glycine in the cytoplasm. threonine aldolase (EC 4.1.2.48), encoded by YALI0A21417g. PMID 9151955. Reaction included due to orthology and bidirectional BLAST with S. cerevisiae gene, added by getModelFromHomology
- H+ + L-aspartate 4-semialdehyde + NADPH -> L-homoserine + NADP(+) in the cytoplasm. homoserine dehydrogenase (NADP) (EC 1.1.1.3), encoded by YALI0D01089g. PMID 8500624. Reaction included due to orthology and bidirectional BLAST with S. cerevisiae gene, added by getModelFromHomology
- acetyl-CoA + H2O + oxaloacetate -> citrate + coenzyme A + H+ in the mitochondrion. citrate synthase (EC 2.3.3.1), encoded by YALI0E00638g or YALI0E02684g. PMID 9140965. Reaction included due to orthology and bidirectional BLAST with S. cerevisiae gene, added by getModelFromHomology
- citrate <-> cis-aconitate + H2O in the mitochondrion. citrate to cis-aconitate(3-) (EC 4.2.1.3), encoded by YALI0D09361g or YALI0E14949g. PMID 21623372.
- cis-aconitate + H2O <-> isocitrate in the mitochondrion. cis-aconitate(3-) to isocitrate (EC 4.2.1.3), encoded by YALI0D09361g or YALI0E14949g. PMID 21623372.
- isocitrate + NAD -> 2-oxoglutarate + carbon dioxide + NADH in the mitochondrion. isocitrate dehydrogenase (NAD+) (EC 1.1.1.41), encoded by YALI0D06303g or (YALI0E05137g and YALI0D06303g) or YALI0E05137g. PMID 1644826.
- citrate <-> cis-aconitate + H2O in the cytoplasm. citrate to cis-aconitate(3-), cytoplasmic (EC 4.2.1.3), encoded by YALI0D09361g or YALI0E14949g. PMID 15975908.
- cis-aconitate + H2O <-> isocitrate in the cytoplasm. cis-aconitate(3-) to isocitrate (EC 4.2.1.3), encoded by YALI0D09361g or YALI0E14949g. PMID 15975908.
- hydrogen sulfide + O-acetyl-L-serine -> acetate + H+ + L-cysteine in the cytoplasm. cysteine synthase (EC 2.5.1.47, 2.5.1.49), encoded by YALI0D25168g. PMID 21623372, 7765825. Reaction included due to orthology and bidirectional BLAST with S. cerevisiae gene, added by getModelFromHomology
- L-serine + THF <-> 5,10-methylenetetrahydrofolate + H2O + L-glycine in the mitochondrion. glycine hydroxymethyltransferase (EC 2.1.2.1), encoded by YALI0D22484g or YALI0E16346g. PMID 22672422, 8852837.
- 2-oxoglutarate + acetyl-CoA + H2O -> coenzyme A + H+ + homocitrate in the nucleus. homocitrate synthase (EC 2.3.3.14), encoded by YALI0F31075g. Reaction included due to orthology and bidirectional BLAST with S. cerevisiae gene, added by getModelFromHomology
- isocitrate + NADP(+) -> 2-oxoglutarate + carbon dioxide + NADPH in the peroxisome. isocitrate dehydrogenase (NADP+), peroxisomal (EC 1.1.1.42), encoded by YALI0F04095g. PMID 9175438. Reaction included due to orthology and bidirectional BLAST with S. cerevisiae gene, added by getModelFromHomology
- 2-oxoglutarate + L-aspartate <-> L-glutamate + oxaloacetate in the peroxisome. aspartate transaminase (EC 2.6.1.1), encoded by YALI0B02178g or YALI0F29337g. PMID 9288922. Reaction included due to bidirectional BLAST with S. cerevisiae gene, added by getModelFromHomology
- 3-(4-hydroxyphenyl)pyruvate + L-glutamate -> 2-oxoglutarate + L-tyrosine in the peroxisome. tyrosine transaminase (EC 2.6.1.1), encoded by YALI0B02178g or YALI0F29337g. Reaction included due to bidirectional BLAST with S. cerevisiae gene, added by getModelFromHomology
- 2-oxoglutarate + erythro-4-hydroxy-L-glutamic acid -> 4-hydroxy-2-oxoglutarate + L-glutamate in the peroxisome. L-erythro-4-hydroxyglutamate:2-oxoglutarate aminotransferase (EC 2.6.1.1), encoded by YALI0B02178g or YALI0F29337g. Reaction included due to bidirectional BLAST with S. cerevisiae gene, added by getModelFromHomology
- acetyl-CoA + H2O + oxaloacetate -> coenzyme A + H+ + citrate in the peroxisome. citrate synthase, peroxisomal (EC 2.3.3.16), encoded by YALI0E00638g or YALI0E02684g. PMID 10587442. Reaction included due to bidirectional BLAST with S. cerevisiae gene, added by getModelFromHomology
- L-allothreonine -> acetaldehyde + L-glycine in the cytoplasm. L-allo-threonine aldolase (EC 4.1.2.48), encoded by YALI0A21417g. PMID 9151955. Reaction included due to orthology and bidirectional BLAST with S. cerevisiae gene, added by getModelFromHomology
- 1-pyrroline-3-hydroxy-5-carboxylic acid + 2 H+ + NADPH -> L-proline + NADP(+) in the cytoplasm. L-hydroxyproline reductase (NADP) (EC 1.5.1.2), encoded by YALI0B14399g. Reaction included due to orthology with S. cerevisiae gene, added by getModelFromHomology
- L-threonine -> 2-oxobutanoate + ammonium in the mitochondrion. L-threonine deaminase (EC 4.3.1.19), encoded by YALI0D02497g. PMID 3289762. Reaction included due to orthology and bidirectional BLAST with S. cerevisiae gene, added by getModelFromHomology
- methanethiol + O-acetyl-L-homoserine -> acetate + H+ + L-methionine in the cytoplasm. O-acetylhomoserine (thiol)-lyase (EC 2.5.1.47, 2.5.1.49), encoded by YALI0D25168g. PMID 15042590. Reaction included due to orthology and bidirectional BLAST with S. cerevisiae gene, added by getModelFromHomology
- hydrogen sulfide + O-acetyl-L-homoserine -> acetate + H+ + L-homocysteine in the cytoplasm. O-acetylhomoserine (thiol)-lyase (EC 2.5.1.47, 2.5.1.49), encoded by YALI0D25168g. PMID 15042590. Reaction included due to orthology and bidirectional BLAST with S. cerevisiae gene, added by getModelFromHomology
- 1-pyrroline-5-carboxylate + 2 H+ + NADPH -> L-proline + NADP(+) in the cytoplasm. pyrroline-5-carboxylate reductase (EC 1.5.1.2), encoded by YALI0B14399g. Reaction included due to orthology with S. cerevisiae gene, added by getModelFromHomology
- D-ribulose 5-phosphate <-> ribose-5-phosphate in the cytoplasm. ribose-5-phosphate isomerase (EC 5.3.1.6), encoded by YALI0B06941g. PMID 9763699. Reaction included due to bidirectional BLAST with S. cerevisiae gene, added by getModelFromHomology
- ATP + ribose-5-phosphate -> AMP + H+ + PRPP in the cytoplasm. phosphoribosylpyrophosphate synthetase (EC 2.7.6.1), encoded by (YALI0E32351g and YALI0B00836g) or (YALI0F25047g and YALI0B13552g). PMID 10212224. Reaction included due to orthology and bidirectional BLAST with S. cerevisiae gene, added by getModelFromHomology, manual curated grRules
- ATP + PRPP -> diphosphate + 5-phosphoribosyl-ATP in the cytoplasm. ATP phosphoribosyltransferase (EC 2.4.2.17), encoded by YALI0C05170g. Reaction included due to bidirectional BLAST with S. cerevisiae gene, added by getModelFromHomology
- H2O + 5-phosphoribosyl-ATP -> diphosphate + H+ + 1-(5-phosphoribosyl)-5'-AMP in the cytoplasm. phosphoribosyl-ATP pyrophosphatase (EC 1.1.1.23, 3.5.4.19, 3.6.1.31), encoded by YALI0A15950g. Reaction included due to bidirectional BLAST with S. cerevisiae gene, added by getModelFromHomology
- H2O + 1-(5-phosphoribosyl)-5'-AMP -> 1-(5-phospho-D-ribosyl)-5-[(5-phospho-D-ribosylamino)methylideneamino]imidazole-4-carboxamide in the cytoplasm. phosphoribosyl-AMP cyclohydrolase (EC 1.1.1.23, 3.5.4.19, 3.6.1.31), encoded by YALI0A15950g. PMID 7049842. Reaction included due to bidirectional BLAST with S. cerevisiae gene, added by getModelFromHomology
- 1-(5-phospho-D-ribosyl)-5-[(5-phospho-D-ribosylamino)methylideneamino]imidazole-4-carboxamide -> 5-[(5-phospho-1-deoxy-D-ribulos-1-ylamino)methylideneamino]-1-(5-phospho-D-ribosyl)imidazole-4-carboxamide in the cytoplasm. 1-(5-phosphoribosyl)-5-[(5-phosphoribosylamino)methylideneamino)imidazole-4-carboxamide isomerase (EC 5.3.1.16), encoded by YALI0F05192g. Reaction included due to orthology and bidirectional BLAST with S. cerevisiae gene, added by getModelFromHomology
- D-ribulose 5-phosphate <-> D-xylulose 5-phosphate in the cytoplasm. ribulose 5-phosphate 3-epimerase (EC 5.1.3.1), encoded by YALI0C11880g. PMID 9032985. Reaction included due to orthology and bidirectional BLAST with S. cerevisiae gene, added by getModelFromHomology
- raffinose -> D-fructose + melibiose in the extracellular. raffinose invertase (EC 5.3.1.16), encoded by YALI0F05192g. PMID 4967422. Reaction included due to orthology and bidirectional BLAST with S. cerevisiae gene, added by getModelFromHomology
- H2O + L-arginine -> ornithine + urea in the cytoplasm. arginase (EC 3.5.3.1), encoded by YALI0E07535g. Reaction included due to orthology and bidirectional BLAST with S. cerevisiae gene, added by getModelFromHomology
- carbamoyl phosphate + ornithine -> H+ + L-citrulline + phosphate in the cytoplasm. ornithine carbamoyltransferase (EC 2.1.3.3), encoded by YALI0D14894g. Reaction included due to orthology and bidirectional BLAST with S. cerevisiae gene, added by getModelFromHomology
- ATP + L-aspartate + L-citrulline <-> (N(omega)-L-arginino)succinic acid + AMP + diphosphate + H+ in the cytoplasm. argininosuccinate synthase (EC 6.3.4.5), no gene assigned. PMID 35347. Identified by MENECO to produce biomass components
- (N(omega)-L-arginino)succinic acid <-> fumarate + L-arginine in the cytoplasm. argininosuccinate lyase (EC 4.3.2.1), encoded by YALI0D26367g. Reaction included due to orthology and bidirectional BLAST with S. cerevisiae gene, added by getModelFromHomology

Subsystem: Biosynthesis of amino acids